A KEGG organism pathway
Organism: Georgenia wutianyii (Prokaryotes > Bacteria > Actinomycetota > Georgenia)
The steps and any description are KEGG's general ones. This genome's genes are matched to them by orthology.
Only part of this genome's gene assignments is listed here. (part 1 of 2)

Reaction sequence 1:
1) beta-D-Glucose 6-phosphate <=> D-Glucono-1,5-lactone 6-phosphate. beta-D-Glucose 6-phosphate + NADP+ <=> D-Glucono-1,5-lactone 6-phosphate + NADPH + H+ (R02736, EC 1.1.1.363, 1.1.1.49). Catalysed by glucose-6-phosphate 1-dehydrogenase: FE251_07950, FE251_09730. Alternatively: beta-D-Glucose 6-phosphate + NAD+ <=> D-Glucono-1,5-lactone 6-phosphate + NADH + H+ (R10907, EC 1.1.1.363, 1.1.1.388). Catalysed by glucose-6-phosphate 1-dehydrogenase: FE251_07950, FE251_09730; NAD+ dependent glucose-6-phosphate dehydrogenase: FE251_10790.
2) D-Glucono-1,5-lactone 6-phosphate <=> 6-Phospho-D-gluconate. D-Glucono-1,5-lactone 6-phosphate + H2O <=> 6-Phospho-D-gluconate (R02035, EC 3.1.1.31). Catalysed by 6-phosphogluconolactonase: pgl (FE251_07960).
3) 6-Phospho-D-gluconate <=> D-Ribulose 5-phosphate. 6-Phospho-D-gluconate + NADP+ <=> D-Ribulose 5-phosphate + CO2 + NADPH + H+ (R01528, EC 1.1.1.44). Catalysed by 6-phosphogluconate dehydrogenase: gnd (FE251_00015), gndA (FE251_10185). Alternatively: 6-Phospho-D-gluconate + NAD+ <=> D-Ribulose 5-phosphate + CO2 + NADH + H+ (R10221, EC 1.1.1.343). Catalysed by 6-phosphogluconate dehydrogenase: gnd, gndA.
4) D-Ribulose 5-phosphate <=> D-Xylulose 5-phosphate (R01529, EC 5.1.3.1). Catalysed by ribulose-phosphate 3-epimerase: rpe (FE251_07245).
5) From the product of step 3: D-Ribulose 5-phosphate <=> D-Ribose 5-phosphate. D-Ribose 5-phosphate <=> D-Ribulose 5-phosphate (R01056, EC 5.3.1.6). Catalysed by ribose 5-phosphate isomerase B: FE251_04490.
6) D-Ribose 5-phosphate + D-Xylulose 5-phosphate <=> Sedoheptulose 7-phosphate + D-Glyceraldehyde 3-phosphate. Sedoheptulose 7-phosphate + D-Glyceraldehyde 3-phosphate <=> D-Ribose 5-phosphate + D-Xylulose 5-phosphate (R01641, EC 2.2.1.1). Catalysed by transketolase: FE251_07935.
7) Sedoheptulose 7-phosphate + D-Glyceraldehyde 3-phosphate <=> D-Erythrose 4-phosphate + D-Fructose 6-phosphate (R08575, EC 2.2.1.2). Catalysed by transaldolase: tal (FE251_07940).
8) D-Erythrose 4-phosphate + D-Xylulose 5-phosphate <=> D-Fructose 6-phosphate + D-Glyceraldehyde 3-phosphate. D-Fructose 6-phosphate + D-Glyceraldehyde 3-phosphate <=> D-Erythrose 4-phosphate + D-Xylulose 5-phosphate (R01067, EC 2.2.1.1). Catalysed by transketolase: FE251_07935.
9) D-Fructose 6-phosphate <=> alpha-D-Glucose 6-phosphate. alpha-D-Glucose 6-phosphate <=> D-Fructose 6-phosphate (R13199, EC 5.3.1.9). Catalysed by glucose-6-phosphate isomerase: FE251_07565, FE251_07945.
10) alpha-D-Glucose 6-phosphate <=> beta-D-Glucose 6-phosphate (R02739, EC 5.1.3.15, 5.3.1.9). Catalysed by glucose-6-phosphate 1-epimerase: FE251_15125; glucose-6-phosphate isomerase: FE251_07565, FE251_07945.

Reaction sequence 2:
1) Acetyl-CoA <=> Acetyl phosphate. Acetyl-CoA + Orthophosphate <=> CoA + Acetyl phosphate (R00230, EC 2.3.1.8). Catalysed by phosphate acetyltransferase: FE251_12815.
2) Acetyl phosphate <=> Acetate. ATP + Acetate <=> ADP + Acetyl phosphate (R00315, EC 2.7.2.1). Catalysed by acetate kinase: FE251_12820.

Reaction sequence 3:
1) Phosphoenolpyruvate + CO2 <=> Oxaloacetate. Orthophosphate + Oxaloacetate <=> H2O + Phosphoenolpyruvate + CO2 (R00345, EC 4.1.1.31). Catalysed by phosphoenolpyruvate carboxylase: FE251_03540.
2) Oxaloacetate <=> (S)-Malate. (S)-Malate + NAD+ <=> Oxaloacetate + NADH + H+ (R00342, EC 1.1.1.37). Catalysed by malate dehydrogenase: FE251_12650.

Reaction sequence 4 (genes listed for only part of it):
1) CO2 + D-Ribulose 1,5-bisphosphate <=> 3-Phospho-D-glycerate. Reaction R00024.
2) 3-Phospho-D-glycerate <=> 3-Phospho-D-glyceroyl phosphate. ATP + 3-Phospho-D-glycerate <=> ADP + 3-Phospho-D-glyceroyl phosphate (R01512, EC 2.7.2.3). Catalysed by phosphoglycerate kinase: FE251_07980.
3) 3-Phospho-D-glyceroyl phosphate <=> D-Glyceraldehyde 3-phosphate. D-Glyceraldehyde 3-phosphate + Orthophosphate + NAD+ <=> 3-Phospho-D-glyceroyl phosphate + NADH + H+ (R01061, EC 1.2.1.12). Catalysed by glyceraldehyde 3-phosphate dehydrogenase (phosphorylating): gap (FE251_07985).
4) D-Glyceraldehyde 3-phosphate <=> Glycerone phosphate (R01015, EC 5.3.1.1). Catalysed by triosephosphate isomerase (TIM): FE251_07975.
5) D-Glyceraldehyde 3-phosphate + Glycerone phosphate <=> D-Fructose 1,6-bisphosphate. D-Fructose 1,6-bisphosphate <=> Glycerone phosphate + D-Glyceraldehyde 3-phosphate (R01068, EC 4.1.2.13). Catalysed by fructose-bisphosphate aldolase, class II: fbaA (FE251_14400).
6) D-Fructose 1,6-bisphosphate <=> D-Fructose 6-phosphate. Reaction R00762.
7) D-Fructose 6-phosphate + D-Glyceraldehyde 3-phosphate <=> D-Erythrose 4-phosphate + D-Xylulose 5-phosphate. Reaction R01067 (FE251_07935), as in step 8 of reaction sequence 1.
8) D-Erythrose 4-phosphate + Glycerone phosphate <=> Sedoheptulose 1,7-bisphosphate. Sedoheptulose 1,7-bisphosphate <=> Glycerone phosphate + D-Erythrose 4-phosphate (R01829, EC 4.1.2.13). Catalysed by fructose-bisphosphate aldolase, class II: fbaA.
9) From the product of step 7: D-Erythrose 4-phosphate + D-Fructose 6-phosphate <=> Sedoheptulose 7-phosphate + D-Glyceraldehyde 3-phosphate. Reaction R08575 (tal), as in step 7 of reaction sequence 1.
10) From the product of step 8: Sedoheptulose 1,7-bisphosphate <=> Sedoheptulose 7-phosphate. Reaction R01845.
11) Sedoheptulose 7-phosphate + D-Glyceraldehyde 3-phosphate <=> D-Ribose 5-phosphate + D-Xylulose 5-phosphate. Reaction R01641 (FE251_07935), as in step 6 of reaction sequence 1.
12) D-Ribose 5-phosphate <=> D-Ribulose 5-phosphate. Reaction R01056 (FE251_04490), as in step 5 of reaction sequence 1.
13) From the product of step 11: D-Xylulose 5-phosphate <=> D-Ribulose 5-phosphate. Reaction R01529 (rpe), as in step 4 of reaction sequence 1.
14) D-Ribulose 5-phosphate <=> D-Ribulose 1,5-bisphosphate. Reaction R01523.

Reaction sequence 5 (genes listed for only part of it):
1) Acetyl-CoA <=> Pyruvate. Reaction R01196 or R10866.
2) Pyruvate <=> Phosphoenolpyruvate. ATP + Pyruvate + Orthophosphate <=> AMP + Phosphoenolpyruvate + Diphosphate (R00206, EC 2.7.9.1). Catalysed by pyruvate, orthophosphate dikinase: FE251_14010.
3) Phosphoenolpyruvate <=> Oxaloacetate. Reaction R00345 (FE251_03540), as in step 1 of reaction sequence 3.
4) Oxaloacetate <=> (S)-Malate. Reaction R00342 (FE251_12650), as in step 2 of reaction sequence 3.
5) (S)-Malate <=> Fumarate. (S)-Malate <=> Fumarate + H2O (R01082, EC 4.2.1.2). Catalysed by fumarate hydratase, class II: FE251_12890.
6) Fumarate <=> Succinate. Quinone + Succinate <=> Hydroquinone + Fumarate (R02164, EC 1.3.5.1). Catalysed by succinate dehydrogenase flavoprotein subunit: FE251_00440, FE251_12575; succinate dehydrogenase iron-sulfur subunit: FE251_12580; succinate dehydrogenase cytochrome b subunit: FE251_12570.
7) Succinate <=> Succinyl-CoA. ATP + Succinate + CoA <=> ADP + Orthophosphate + Succinyl-CoA (R00405, EC 6.2.1.5). Catalysed by succinyl-CoA synthetase alpha subunit: sucD (FE251_12700); succinyl-CoA synthetase beta subunit: sucC (FE251_12705).
8) Succinyl-CoA <=> 2-Oxoglutarate. Reaction R01197.
9) 2-Oxoglutarate <=> Isocitrate. Isocitrate + NADP+ <=> 2-Oxoglutarate + CO2 + NADPH + H+ (R00267, EC 1.1.1.42). Catalysed by isocitrate dehydrogenase: FE251_12655.
10) Isocitrate <=> cis-Aconitate. Isocitrate <=> cis-Aconitate + H2O (R01900, EC 4.2.1.3). Catalysed by aconitate hydratase: FE251_08630.
11) cis-Aconitate <=> Citrate. Citrate <=> cis-Aconitate + H2O (R01325, EC 4.2.1.3). Catalysed by aconitate hydratase: FE251_08630.
12) Citrate <=> (3S)-Citryl-CoA. Reaction R01322.
13) (3S)-Citryl-CoA <=> Oxaloacetate + Acetyl-CoA. Reaction R00354.

Reaction sequence 6 (genes listed for only part of it):
1) D-Gluconic acid <=> 2-Dehydro-3-deoxy-D-gluconate. Reaction R01538.
2) 2-Dehydro-3-deoxy-D-gluconate <=> 2-Dehydro-3-deoxy-6-phospho-D-gluconate. ATP + 2-Dehydro-3-deoxy-D-gluconate <=> ADP + 2-Dehydro-3-deoxy-6-phospho-D-gluconate (R01541, EC 2.7.1.45). Catalysed by 2-dehydro-3-deoxygluconokinase: FE251_00400.
3) 2-Dehydro-3-deoxy-6-phospho-D-gluconate <=> D-Glyceraldehyde 3-phosphate + Pyruvate (R05605, EC 4.1.2.14). Catalysed by 2-dehydro-3-deoxyphosphogluconate aldolase / (4S)-4-hydroxy-2-oxoglutarate aldolase: eda (FE251_00395).
4) D-Glyceraldehyde 3-phosphate <=> 3-Phospho-D-glyceroyl phosphate. Reaction R01061 (gap), as in step 3 of reaction sequence 4.
5) 3-Phospho-D-glyceroyl phosphate <=> 3-Phospho-D-glycerate. Reaction R01512 (FE251_07980), as in step 2 of reaction sequence 4.

Reaction sequence 7 (genes listed for only part of it):
1) L-Aspartate <=> 4-Phospho-L-aspartate. ATP + L-Aspartate <=> ADP + 4-Phospho-L-aspartate (R00480, EC 2.7.2.4). Catalysed by aspartate kinase: FE251_00880.
2) 4-Phospho-L-aspartate <=> L-Aspartate 4-semialdehyde. L-Aspartate 4-semialdehyde + Orthophosphate + NADP+ <=> 4-Phospho-L-aspartate + NADPH + H+ (R02291, EC 1.2.1.11). Catalysed by aspartate-semialdehyde dehydrogenase: FE251_00885.
3) L-Aspartate 4-semialdehyde <=> L-2,4-Diaminobutanoate. Reaction R06977.
4) L-2,4-Diaminobutanoate <=> N(gamma)-Acetyldiaminobutyrate. Reaction R06978.
5) N(gamma)-Acetyldiaminobutyrate <=> Ectoine. N(gamma)-Acetyldiaminobutyrate <=> H2O + Ectoine (R06979, EC 4.2.1.108). Catalysed by L-ectoine synthase: FE251_03990.

Further reactions:
- Acetyl-CoA <=> Malonyl-CoA. ATP + Acetyl-CoA + HCO3- <=> ADP + Orthophosphate + Malonyl-CoA (R00742, EC 6.4.1.2). Catalysed by acetyl-CoA/propionyl-CoA/long-chain acyl-CoA carboxylase, biotin carboxylase, biotin carboxyl carrier protein: FE251_02735.
- Propanoyl-CoA <=> (S)-Methylmalonyl-CoA. ATP + Propanoyl-CoA + HCO3- <=> ADP + Orthophosphate + (S)-Methylmalonyl-CoA (R01859, EC 6.4.1.3). Catalysed by acetyl-CoA/propionyl-CoA/long-chain acyl-CoA carboxylase, biotin carboxylase, biotin carboxyl carrier protein: FE251_02735; propionyl-CoA/long-chain acyl-CoA carboxylase carboxyl transferase subunit: FE251_02775.
- Acetoacetyl-CoA <=> Acetyl-CoA. 2 Acetyl-CoA <=> CoA + Acetoacetyl-CoA (R00238, EC 2.3.1.9). Catalysed by acetyl-CoA C-acetyltransferase: FE251_14320.
- Catechol <=> 2-Hydroxymuconate semialdehyde. Catechol + Oxygen <=> 2-Hydroxymuconate semialdehyde (R00816, EC 1.13.11.2). Catalysed by catechol 2,3-dioxygenase: FE251_06845.
- 2-Hydroxymuconate semialdehyde <=> 2-Hydroxy-2,4-pentadienoate. 2-Hydroxy-2,4-pentadienoate + Formate <=> 2-Hydroxymuconate semialdehyde + H2O (R02604, EC 3.7.1.9). Catalysed by 2-hydroxymuconate-semialdehyde hydrolase: FE251_04640.
- Acetaldehyde <=> Acetyl-CoA. Acetaldehyde + CoA + NAD+ <=> Acetyl-CoA + NADH + H+ (R00228, EC 1.2.1.10). Catalysed by acetaldehyde dehydrogenase / alcohol dehydrogenase: adhE (FE251_02440).
- 4-Methylcatechol <=> 2-Hydroxy-5-methyl-cis,cis-muconic semialdehyde. 4-Methylcatechol + Oxygen <=> 2-Hydroxy-5-methyl-cis,cis-muconic semialdehyde (R05295, EC 1.13.11.2). Catalysed by catechol 2,3-dioxygenase: FE251_06845.
- 2-Hydroxy-5-methyl-cis,cis-muconic semialdehyde <=> 2-Hydroxy-cis-hex-2,4-dienoate. 2-Hydroxy-5-methyl-cis,cis-muconic semialdehyde + H2O <=> Formate + 2-Hydroxy-cis-hex-2,4-dienoate (R05865, EC 3.7.1.9). Catalysed by 2-hydroxymuconate-semialdehyde hydrolase: FE251_04640.
- Oxaloacetate + Acetyl-CoA <=> Citrate. Citrate + CoA <=> Acetyl-CoA + H2O + Oxaloacetate (R00351, EC 2.3.3.1, 2.3.3.5). Catalysed by citrate synthase: FE251_01760, FE251_02715; 2-methylcitrate synthase: FE251_14005.
- Isocitrate <=> Oxalosuccinate. Isocitrate + NADP+ <=> Oxalosuccinate + NADPH + H+ (R01899, EC 1.1.1.42). Catalysed by isocitrate dehydrogenase: FE251_12655.
- Oxalosuccinate <=> 2-Oxoglutarate. Oxalosuccinate <=> 2-Oxoglutarate + CO2 (R00268, EC 1.1.1.42). Catalysed by isocitrate dehydrogenase: FE251_12655.
- 2-Oxoglutarate <=> L-Glutamate. L-Glutamate + NADP+ + H2O <=> 2-Oxoglutarate + Ammonia + NADPH + H+ (R00248, EC 1.4.1.13, 1.4.1.4). Catalysed by glutamate dehydrogenase (NADP+): FE251_14300; glutamate synthase (NADPH) large chain: gltB (FE251_08125); glutamate synthase (NADPH) small chain: FE251_08120.
- 5-Oxopentanoate <=> Glutarate. 5-Oxopentanoate + NAD+ + H2O <=> Glutarate + NADH + H+ (R02401, EC 1.2.1.20). Catalysed by succinate-semialdehyde dehydrogenase / glutarate-semialdehyde dehydrogenase: FE251_04660.
- Glycine <=> L-Serine. 5,10-Methylenetetrahydrofolate + Glycine + H2O <=> Tetrahydrofolate + L-Serine (R00945, EC 2.1.2.1). Catalysed by glycine hydroxymethyltransferase: FE251_12625.
- D-Glycerate <=> 2-Phospho-D-glycerate. D-Glycerate + ATP <=> 2-Phospho-D-glycerate + ADP (R08572, EC 2.7.1.165). Catalysed by glycerate 2-kinase: FE251_08940, FE251_11405.
- 2-Phospho-D-glycerate <=> Phosphoenolpyruvate. 2-Phospho-D-glycerate <=> Phosphoenolpyruvate + H2O (R00658, EC 4.2.1.11). Catalysed by enolase 1/2/3: FE251_02255.
- Acetate <=> Acetyl-CoA. ATP + Acetate + CoA <=> AMP + Diphosphate + Acetyl-CoA (R00235, EC 6.2.1.1). Catalysed by acetyl-CoA synthetase: acs (FE251_00965).
- 10-Formyltetrahydrofolate <=> 5,10-Methenyltetrahydrofolate. 5,10-Methenyltetrahydrofolate + H2O <=> 10-Formyltetrahydrofolate + H+ (R01655, EC 3.5.4.9). Catalysed by methylenetetrahydrofolate dehydrogenase (NADP+) / methenyltetrahydrofolate cyclohydrolase: FE251_12620.
- 5,10-Methenyltetrahydrofolate <=> 5,10-Methylenetetrahydrofolate. 5,10-Methylenetetrahydrofolate + NADP+ <=> 5,10-Methenyltetrahydrofolate + NADPH (R01220, EC 1.5.1.5). Catalysed by methylenetetrahydrofolate dehydrogenase (NADP+) / methenyltetrahydrofolate cyclohydrolase: FE251_12620.
- 5,10-Methylenetetrahydrofolate <=> 5-Methyltetrahydrofolate. 5-Methyltetrahydrofolate + NAD+ <=> 5,10-Methylenetetrahydrofolate + NADH + H+ (R07168, EC 1.5.1.54). Catalysed by methylenetetrahydrofolate reductase (NADH): FE251_00345.
- Coenzyme F420-0 <=> Coenzyme F420-1. Coenzyme F420-0 + GTP + L-Glutamate <=> Coenzyme F420-1 + GDP + Orthophosphate (R09399, EC 6.3.2.31). Catalysed by coenzyme F420-0:L-glutamate ligase / coenzyme F420-1:gamma-L-glutamate ligase: cofE (FE251_04610).
- Coenzyme F420-1 <=> Coenzyme F420. Coenzyme F420-1 + GTP + L-Glutamate <=> Coenzyme F420 + GDP + Orthophosphate (R09400, EC 6.3.2.34). Catalysed by coenzyme F420-0:L-glutamate ligase / coenzyme F420-1:gamma-L-glutamate ligase: cofE.
- (2R)-3-Sulfolactate <=> 3-Sulfopyruvate. (2R)-3-Sulfolactate + NAD+ <=> 3-Sulfopyruvate + NADH + H+ (R07136, EC 1.1.1.37). Catalysed by malate dehydrogenase: FE251_12650.
- D-Galactonate <=> 2-Dehydro-3-deoxy-D-galactonate. D-Galactonate <=> 2-Dehydro-3-deoxy-D-galactonate + H2O (R03033, EC 4.2.1.6). Catalysed by galactonate dehydratase: FE251_00640.
- L-Ribulose 5-phosphate <=> D-Xylulose 5-phosphate (R05850, EC 5.1.3.4). Catalysed by L-ribulose-5-phosphate 4-epimerase: FE251_13785.
- D-Galacturonate <=> D-Tagaturonate (R01983, EC 5.3.1.12). Catalysed by glucuronate isomerase: uxaC (FE251_10135).
- D-Fructose 6-phosphate <=> D-Fructose 1,6-bisphosphate. ATP + D-Fructose 6-phosphate <=> ADP + D-Fructose 1,6-bisphosphate (R00756, EC 2.7.1.11). Catalysed by ATP-dependent phosphofructokinase / diphosphate-dependent phosphofructokinase: FE251_08055.
- Nitrite <=> Nitrate. Nitrite + Acceptor + H2O <=> Nitrate + Reduced acceptor (R00798, EC 1.7.99.-). Catalysed by nitrate reductase / nitrite oxidoreductase, alpha subunit: FE251_01600; nitrate reductase gamma subunit: narI (FE251_01615).
- Nitrate <=> Nitrite. Nitrate + Hydroquinone <=> Nitrite + Quinone + H2O (R09497, EC 1.7.5.1). Catalysed by nitrate reductase / nitrite oxidoreductase, alpha subunit: FE251_01600; nitrate reductase gamma subunit: narI.
- (Z)-But-2-ene-1,2,3-tricarboxylate <=> (2S,3R)-3-Hydroxybutane-1,2,3-tricarboxylate. (2S,3R)-3-Hydroxybutane-1,2,3-tricarboxylate <=> (Z)-But-2-ene-1,2,3-tricarboxylate + H2O (R04425, EC 4.2.1.99). Catalysed by aconitate hydratase A / 2-methylisocitrate dehydratase: FE251_08630.
- Acetaldehyde <=> Acetate. Acetaldehyde + NAD+ + H2O <=> Acetate + NADH + H+ (R00710, EC 1.2.1.3). Catalysed by aldehyde dehydrogenase (NAD+): FE251_10885.
- Acetaldehyde <=> Acetate. Acetaldehyde + NADP+ + H2O <=> Acetate + NADPH + H+ (R00711, EC 1.2.1.-). Catalysed by aldehyde dehydrogenase: FE251_07525.
- Pyruvate <=> Phosphoenolpyruvate. ATP + Pyruvate <=> ADP + Phosphoenolpyruvate (R00200, EC 2.7.1.40). Catalysed by pyruvate kinase: pyk (FE251_08115).
- Pyruvate <=> Acetyl-CoA. Pyruvate + CoA + NAD+ <=> Acetyl-CoA + CO2 + NADH + H+ (R00209, EC 1.2.1.104). Catalysed by pyruvate dehydrogenase E1 component: aceE (FE251_05945); dihydrolipoyl dehydrogenase: lpdA (FE251_08985); pyruvate dehydrogenase E2 component (dihydrolipoyllysine-residue acetyltransferase): sucB (FE251_08990).
- Pyruvate <=> Acetyl-CoA. Acetyl-CoA + Formate <=> CoA + Pyruvate (R00212, EC 2.3.1.54). Catalysed by formate C-acetyltransferase: pflB (FE251_08615).
- Succinate semialdehyde <=> Succinate. Succinate semialdehyde + NAD+ + H2O <=> Succinate + NADH + H+ (R00713, EC 1.2.1.16). Catalysed by succinate-semialdehyde dehydrogenase / glutarate-semialdehyde dehydrogenase: FE251_04660.
- Succinate semialdehyde <=> Succinate. Succinate semialdehyde + NADP+ + H2O <=> Succinate + NADPH + H+ (R00714, EC 1.2.1.16, 1.2.1.79). Catalysed by succinate-semialdehyde dehydrogenase / glutarate-semialdehyde dehydrogenase: FE251_04660.
- L-Glutamate <=> L-Glutamine. 2 L-Glutamate + NADP+ <=> L-Glutamine + 2-Oxoglutarate + NADPH + H+ (R00114, EC 1.4.1.13). Catalysed by glutamate synthase (NADPH) large chain: gltB; glutamate synthase (NADPH) small chain: FE251_08120.
- 2-Oxoglutarate <=> Succinyl-CoA. 2-Oxoglutarate + CoA + NAD+ <=> Succinyl-CoA + CO2 + NADH + H+ (R08549, EC 1.2.1.105). Catalysed by dihydrolipoyl dehydrogenase: lpdA; multifunctional 2-oxoglutarate metabolism enzyme: FE251_12330.
- L-Glutamate <=> 4-Aminobutanoate. L-Glutamate <=> 4-Aminobutanoate + CO2 (R00261, EC 4.1.1.15). Catalysed by glutamate decarboxylase: FE251_07075.
- L-Glutamate <=> L-Glutamyl-tRNA(Glu). tRNA(Glu) + L-Glutamate + ATP <=> L-Glutamyl-tRNA(Glu) + Diphosphate + AMP (R05578, EC 6.1.1.17). Catalysed by glutamyl-tRNA synthetase: FE251_11305.

This pathway is Microbial metabolism in diverse environments - Georgenia wutianyii.
KEGG pathway gez01120
Class: Pathway map
